L-homophenylalanine biosynthesis in an organism or community that the file does not name
Subsystem of Fischerella-sp-NIES-3754 (paromita98/RECONSTRUCTION-OF-GENOME-SCALE-METABOLIC-MODEL), a genome-scale metabolic model of an organism or community that the file does not name. It holds 3 reactions and 2 genes.

1. L-phenylalanine:pyruvate aminotransferase, EC 2.6.1.58
   Pyruvate + L-Phenylalanine <-> L-Alanine + Phenylpyruvate  (cytosol)

2. L-tyrosine:pyruvate aminotransferase, EC 2.6.1.58
   Pyruvate + L-Tyrosine <-> L-Alanine + p-hydroxyphenylpyruvate  (cytosol)

3. L-Phenylalanine:2-oxoglutarate aminotransferase, EC 2.6.1.1, 2.6.1.57, 2.6.1.27
   2-Oxoglutarate + L-Phenylalanine <-> L-Glutamate + Phenylpyruvate  (cytosol)
   Genes: NZ_AP017305_1_1701530_1700427 or NZ_AP017305_1_3475754_3476911

Genes: NZ_AP017305_1_1701530_1700427, NZ_AP017305_1_3475754_3476911